Teichoic acid biosynthesis - Lacticaseibacillus rhamnosus ATCC 8530
KEGG pathway lra00552
Organism: Lacticaseibacillus rhamnosus ATCC 8530 (Prokaryotes > Bacteria > Bacilli > Lacticaseibacillus)
Genes are placed on KEGG's reference pathway by orthology. The organism may not use every step.
Class: Metabolism > Glycan biosynthesis and metabolism

[Reactions]
* di-trans,poly-cis-Undecaprenyl diphosphate => di-trans,poly-cis-Undecaprenyl phosphate. di-trans,poly-cis-Undecaprenyl diphosphate + H2O <=> di-trans,poly-cis-Undecaprenyl phosphate + Orthophosphate (R05627, EC 3.6.1.27). Catalysed by undecaprenyl-diphosphatase: uppP (LRHK_897); undecaprenyl-diphosphatase: LRHK_873.
* D-Alanine + (DAG)1 (Glc)2 (GlcNAc)1 (Gro)2 (*)1 (P)2 => (Ala)1 (DAG)1 (Glc)2 (GlcNAc)1 (Gro)2 (*)1 (P)2. ATP + D-Alanine + G13185 <=> AMP + Diphosphate + G13186 (R12812, EC 6.1.1.13). Catalysed by D-alanine--poly(phosphoribitol) ligase subunit 1: dltA (LRHK_776); membrane protein involved in D-alanine export: dltB (LRHK_777); D-alanine transfer protein: dltD (LRHK_779); D-alanine--poly(phosphoribitol) ligase subunit 2: dltC (LRHK_778).
* D-Alanine + (DAG)1 (Gal)2 (Glc)1 (Gro)2 (*)1 (P)2 => (Ala)1 (DAG)1 (Gal)2 (Glc)1 (Gro)2 (*)1 (P)2. ATP + D-Alanine + G13192 <=> AMP + Diphosphate + G13193 (R12904, EC 6.1.1.13). Catalysed by D-alanine--poly(phosphoribitol) ligase subunit 1: dltA; membrane protein involved in D-alanine export: dltB; D-alanine transfer protein: dltD; D-alanine--poly(phosphoribitol) ligase subunit 2: dltC.
* PolyGroP-WTA + UDP-D-glucose => alpha-Glycosylated WTA. n UDP-D-glucose + PolyGroP-WTA <=> n UDP + alpha-Glycosylated WTA (R12862, EC 2.4.1.52). Catalysed by poly(glycerol-phosphate) alpha-glucosyltransferase: LRHK_1556, LRHK_1557, LRHK_2282, LRHK_2284, LRHK_343, LRHK_344.
* D-Alanine + alpha-Glycosylated WTA => (Ala)1 (Glc)1 (GlcNAc)1 (Gro)2 (ManNAc)1 (*)1 (P)2 (PP-Und)1. ATP + D-Alanine + alpha-Glycosylated WTA <=> AMP + Diphosphate + G13180 (R12863, EC 6.1.1.13). Catalysed by D-alanine--poly(phosphoribitol) ligase subunit 1: dltA; membrane protein involved in D-alanine export: dltB; D-alanine transfer protein: dltD; D-alanine--poly(phosphoribitol) ligase subunit 2: dltC.
* D-Alanine + beta-Glycosylated WTA => (Ala)1 (Glc)1 (GlcNAc)1 (Gro)1 (ManNAc)1 (Rib-ol)2 (*)1 (P)3 (PP-Und)1. ATP + D-Alanine + beta-Glycosylated WTA <=> AMP + Diphosphate + G13171 (R12867, EC 6.1.1.13). Catalysed by D-alanine--poly(phosphoribitol) ligase subunit 1: dltA; membrane protein involved in D-alanine export: dltB; D-alanine transfer protein: dltD; D-alanine--poly(phosphoribitol) ligase subunit 2: dltC.
* D-Alanine + alpha-O-GlcNAcylated WTA => (Ala)1 (GlcNAc)2 (Gro)2 (ManNAc)1 (Rib-ol)1 (*)1 (P)3 (PP-Und)1. ATP + D-Alanine + alpha-O-GlcNAcylated WTA <=> AMP + Diphosphate + G13175 (R12871, EC 6.1.1.13). Catalysed by D-alanine--poly(phosphoribitol) ligase subunit 1: dltA; membrane protein involved in D-alanine export: dltB; D-alanine transfer protein: dltD; D-alanine--poly(phosphoribitol) ligase subunit 2: dltC.
* D-Alanine + beta-O-GlcNAcylated WTA => (Ala)1 (GlcNAc)2 (Gro)2 (ManNAc)1 (Rib-ol)1 (*)1 (P)3 (PP-Und)1. ATP + D-Alanine + beta-O-GlcNAcylated WTA <=> AMP + Diphosphate + G13177 (R12873, EC 6.1.1.13). Catalysed by D-alanine--poly(phosphoribitol) ligase subunit 1: dltA; membrane protein involved in D-alanine export: dltB; D-alanine transfer protein: dltD; D-alanine--poly(phosphoribitol) ligase subunit 2: dltC.
* D-Alanine + (GlcNAc)2 (Gro)2 (ManNAc)1 (Rib-ol)1 (*)1 (P)3 (PP-Und)1 => (Ala)1 (GlcNAc)2 (Gro)2 (ManNAc)1 (Rib-ol)1 (*)1 (P)3 (PP-Und)1. ATP + D-Alanine + G13178 <=> AMP + Diphosphate + G13179 (R12875, EC 6.1.1.13). Catalysed by D-alanine--poly(phosphoribitol) ligase subunit 1: dltA; membrane protein involved in D-alanine export: dltB; D-alanine transfer protein: dltD; D-alanine--poly(phosphoribitol) ligase subunit 2: dltC.
* Phosphatidylglycerol + Glc2-DAG => GroP-Glc2DAG. Phosphatidylglycerol + Glc2-DAG <=> 1,2-Diacyl-sn-glycerol + GroP-Glc2DAG (R12900, EC 2.7.8.20). Catalysed by lipoteichoic acid synthase: LRHK_1126, ltaS1 (LRHK_855).
* Phosphatidylglycerol + GroP-Glc2DAG => Polyglycerolphosphate lipoteichoic acid. n Phosphatidylglycerol + GroP-Glc2DAG <=> n 1,2-Diacyl-sn-glycerol + Polyglycerolphosphate lipoteichoic acid (R12901). Catalysed by lipoteichoic acid synthase: LRHK_1126, ltaS1.
* UDP-D-glucose + 1,2-Diacyl-sn-glycerol => alpha-Glc-DAG. UDP-D-glucose + 1,2-Diacyl-sn-glycerol <=> UDP + alpha-Glc-DAG (R12902, EC 2.4.1.337). Catalysed by 1,2-diacylglycerol 3-alpha-glucosyltransferase: LRHK_849.
* UDP-D-galactose + alpha-Glc-DAG => GalGlc-DAG. UDP-D-galactose + alpha-Glc-DAG <=> UDP + GalGlc-DAG (R12903, EC 2.4.1.-). Catalysed by 1,2-diacylglycerol-3-alpha-glucose alpha-1,2-galactosyltransferase: LRHK_850.
* Phosphatidylglycerol + GroP-Gal-Glc-DAG => Polyglycerolphosphate lipoteichoic acid. n Phosphatidylglycerol + GroP-Gal-Glc-DAG <=> n 1,2-Diacyl-sn-glycerol + Polyglycerolphosphate lipoteichoic acid (R12813). Catalysed by lipoteichoic acid synthase: LRHK_1126, ltaS1.
